Alternate Carbon Metabolism in Escherichia coli str. K-12 substr. MG1655
Subsystem of EciJR904TKs_sbml2_fluxbounds-fixed-v1 (JBEI/limitfluxtocore), a genome-scale metabolic model of Escherichia coli str. K-12 substr. MG1655. It holds 124 reactions and 120 genes.
The model file names no subsystems; reactions are grouped by the subsystem or pathway that their identifiers have in BiGG, VMH, KEGG or MetaCyc, so a group may be only a fragment of its pathway.

1. S Propane 1 2 diol facilitated transport (12PPDt)
   S Propane 1 2 diol [extra_organism] <=> S Propane 1 2 diol [cytosol]

2. lacaldehyde reductase S propane 1 2 diol forming (LCARS), EC 1.1.1.77
   Nicotinamide adenine dinucleotide reduced + L Lactaldehyde + H <=> S Propane 1 2 diol + Nicotinamide adenine dinucleotide  (cytosol)
   Genes: fucO

3. 2 dehydro D gluconate reductase NADH (2DGLCNRx)
   2 Dehydro D gluconate + Nicotinamide adenine dinucleotide reduced + H => D Gluconate + Nicotinamide adenine dinucleotide  (cytosol)
   Genes: ghrB

4. 5 dehydro D gluconate reductase (5DGLCNR), EC 1.1.1, 1.1.1.69
   5 Dehydro D gluconate + H + Nicotinamide adenine dinucleotide phosphate reduced <=> D Gluconate + Nicotinamide adenine dinucleotide phosphate  (cytosol)
   Genes: idnO

5. gluconokinase (GNK), EC 2.7.1.12
   D Gluconate + ATP => ADP + H + 6 Phospho D gluconate  (cytosol)
   Genes: idnK or gntK Closed in the default model.

6. 2 dehydro D gluconate reductase NADPH (2DGLCNRy), EC 1.1.1.215
   2 Dehydro D gluconate + H + Nicotinamide adenine dinucleotide phosphate reduced => Nicotinamide adenine dinucleotide phosphate + D Gluconate  (cytosol)
   Genes: ghrB

7. 3 hydroxycinnamate hydroxylase (3HCINNMH), EC 1.14.13.127
   O2 + 3 hydroxycinnamic acid + Nicotinamide adenine dinucleotide reduced + H => H2O + 2 3 dihydroxicinnamic acid + Nicotinamide adenine dinucleotide  (cytosol)
   Genes: mhpA

8. 2 3 dihydroxycinnamate 1 2 dioxygenase (DHCINDO), EC 1.13.11.16
   O2 + 2 3 dihydroxicinnamic acid => 2 hydroxy 6 ketononatrienedioate  (cytosol)
   Genes: mhpB

9. 2 hydroxy 6 ketononotrienedioate hydrolase (HKNTDH), EC 3.7.1.14
   H2O + 2 hydroxy 6 ketononatrienedioate => 2 Oxopent 4 enoate + Fumarate + 2 H  (cytosol)
   Genes: mhpC Closed in the default model.

10. 2 oxopent 4 enoate hydratase (OP4ENH), EC 4.2.1.80
   2 Oxopent 4 enoate + H2O => 4 Hydroxy 2 oxopentanoate  (cytosol)
   Genes: mhpD

11. 4 hydroxy 2 oxopentanoate aldolase (HOPNTAL), EC 4.1.2, 4.1.2.n4, 4.1.3.39
   4 Hydroxy 2 oxopentanoate => Acetaldehyde + Pyruvate  (cytosol)
   Genes: mhpE Closed in the default model.

12. aldehyde dehydrogenase acetaldehyde NAD (ALDD2x), EC 1.2.1.3, 1.2.1.5
   H2O + Acetaldehyde + Nicotinamide adenine dinucleotide => Acetate + Nicotinamide adenine dinucleotide reduced + 2 H  (cytosol)
   Genes: puuC Closed in the default model.

13. 2 dehydro 3 deoxy 6 phosphogalactonate aldolase (DDPGALA), EC 4.1.2.21, 4.1.2.55
   Glyceraldehyde 3 phosphate + Pyruvate => 2 Dehydro 3 deoxy D galactonate 6 phosphate  (cytosol)
   Genes: b3692

14. methylisocitrate lyase (MCITL2), EC 4.1.3.30
   Succinate + Pyruvate => methylisocitrate  (cytosol)
   Genes: prpB

15. 3 3 hydroxy phenyl propionate hydroxylase (3HPPPNH), EC 1.14.13.127
   O2 + 3 3 hydroxy phenyl propionate + Nicotinamide adenine dinucleotide reduced + H => H2O + 3 2 3 Dihydroxyphenyl propanoate + Nicotinamide adenine dinucleotide  (cytosol)
   Genes: mhpA

16. 2 3 dihydroxypheylpropionate 1 2 dioxygenase (HPPPNDO), EC 1.13.11.16
   O2 + 3 2 3 Dihydroxyphenyl propanoate => 2 Hydroxy 6 oxonona 2 4 diene 1 9 dioate  (cytosol)
   Genes: mhpB

17. 2 hydroxy 6 ketonona 2 4 dienedioic acid hydrolase (HKNDDH), EC 3.7.1.14
   H2O + 2 Hydroxy 6 oxonona 2 4 diene 1 9 dioate => 2 Oxopent 4 enoate + Succinate + 2 H  (cytosol)
   Genes: mhpC Closed in the default model.

18. Propanoyl CoA succinate CoA transferase (PPCSCT), EC 2.8.3.1
   Succinate + Propanoyl CoA => Succinyl CoA + Propionate n C30  (cytosol)
   Genes: scpC Closed in the default model.

19. acetate CoA ligase ADP forming (ACCOAL), EC 6.2.1.13
   Propionate n C30 + Coenzyme A + ATP => Phosphate + Propanoyl CoA + ADP  (cytosol)
   Genes: prpE

20. 2 methylcitrate synthase (MCITS), EC 2.3.3.5
   H2O + Propanoyl CoA + Oxaloacetate => Coenzyme A + 2 Methylcitrate + H  (cytosol)
   Genes: prpC

21. 2 methylcitrate dehydratase (MCITD), EC 4.2.1.79
   2 Methylcitrate => H2O + cis 2 Methylaconitate  (cytosol)
   Genes: prpD

22. Phosphate acetyltransferase (PTA2), EC 2.3.1.222, 2.3.1.8
   Phosphate + Propanoyl CoA => Propanoyl phosphate + Coenzyme A  (cytosol)
   Genes: pta

23. Propionate kinase (PPAKr), EC 2.7.2.15
   Propanoyl phosphate + ADP <=> ATP + Propionate n C30  (cytosol)
   Genes: tdcD

24. Methylmalonyl CoA mutase (MMM2), EC 5.4.99.2
   Succinyl CoA => R Methylmalonyl CoA  (cytosol)
   Genes: scpA

25. methylmalonyl CoA epimerase (MME), EC 5.1.99.1
   R Methylmalonyl CoA <=> S Methylmalonyl CoA  (cytosol)

26. Methylmalonyl CoA decarboxylase (MMCD), EC 4.1.1.41, 4.1.1.9
   S Methylmalonyl CoA + H => CO2 + Propanoyl CoA  (cytosol)
   Genes: scpB

27. arabinose 5 phosphate isomerase (A5PISO), EC 5.3.1.13
   D Ribulose 5 phosphate => D Arabinose 5 phosphate  (cytosol)

28. Arbutin 6 phosphate glucohydrolase (AB6PGH), EC 3.2.1.86
   H2O + Arbutin 6 phosphate => Hydroquinone + D Glucose 6 phosphate  (cytosol)
   Genes: bglA Closed in the default model.

29. phosphoglucomutase (PGMT), EC 5.4.2.2, 5.4.2.5, 5.4.2.8
   D Glucose 6 phosphate => D Glucose 1 phosphate  (cytosol)
   Genes: pgm or yqaB

30. Maltodextrin phosphorylase maltopentaose (MLTP1), EC 2.4.1.1
   Phosphate + Maltopentaose <=> D Glucose 1 phosphate + Maltotetraose  (cytosol)
   Genes: malP

31. Maltodextrin phosphorylase maltohexaose (MLTP2), EC 2.4.1.1
   Maltohexaose + Phosphate <=> Maltopentaose + D Glucose 1 phosphate  (cytosol)
   Genes: malP

32. Maltodextrin phosphorylase maltoheptaose (MLTP3), EC 2.4.1.1
   Maltoheptaose + Phosphate <=> Maltohexaose + D Glucose 1 phosphate  (cytosol)
   Genes: malP

33. UDPglucose hexose 1 phosphate uridylyltransferase (UGLT), EC 2.7.7.12
   alpha D Galactose 1 phosphate + UDPglucose <=> D Glucose 1 phosphate + UDPgalactose  (cytosol)
   Genes: galT

34. UDPglucose 4 epimerase (UDPG4E), EC 5.1.3.2
   UDPglucose <=> UDPgalactose  (cytosol)
   Genes: galE

35. Amylomaltase maltohexaose (AMALT4), EC 2.4.1.25
   Maltose + Maltohexaose => D Glucose + Maltoheptaose  (cytosol)
   Genes: malQ Closed in the default model.

36. Maltodextrin glucosidase maltoheptaose (MLTG5), EC 3.2.1.20
   Maltoheptaose + H2O => D Glucose + Maltohexaose  (cytosol)
   Genes: malZ Closed in the default model.

37. Maltodextrin glucosidase maltohexaose (MLTG4), EC 3.2.1.20
   Maltohexaose + H2O => D Glucose + Maltopentaose  (cytosol)
   Genes: malZ Closed in the default model.

38. Amylomaltase maltopentaose (AMALT3), EC 2.4.1.25
   Maltose + Maltopentaose => D Glucose + Maltohexaose  (cytosol)
   Genes: malQ Closed in the default model.

39. Maltodextrin glucosidase maltopentaose (MLTG3), EC 3.2.1.20, 3.2.1.74
   H2O + Maltopentaose => D Glucose + Maltotetraose  (cytosol)
   Genes: malZ Closed in the default model.

40. Amylomaltase maltotetraose (AMALT2), EC 2.4.1.25
   Maltose + Maltotetraose => D Glucose + Maltopentaose  (cytosol)
   Genes: malQ Closed in the default model.

41. Maltodextrin glucosidase maltotetraose (MLTG2)
   H2O + Maltotetraose => D Glucose + Maltotriose  (cytosol)
   Genes: malZ Closed in the default model.

42. Amylomaltase maltotriose (AMALT1), EC 2.4.1.25
   Maltotriose + Maltose => D Glucose + Maltotetraose  (cytosol)
   Genes: malQ Closed in the default model.

43. Maltodextrin glucosidase maltotriose (MLTG1), EC 3.2.1.20
   Maltotriose + H2O => D Glucose + Maltose  (cytosol)
   Genes: malZ Closed in the default model.

44. alpha alpha trehalose phosphate synthase UDP forming (TRE6PS), EC 2.4.1.15
   D Glucose 6 phosphate + UDPglucose => H + UDP + alpha alpha Trehalose 6 phosphate  (cytosol)
   Genes: otsA

45. trehalose 6 phosphate hydrolase (TRE6PH), EC 3.2.1.122, 3.2.1.93
   H2O + alpha alpha Trehalose 6 phosphate => D Glucose 6 phosphate + D Glucose  (cytosol)
   Genes: treC Closed in the default model.

46. trehalose phosphatase (TRE6PP), EC 3.1.3.12
   H2O + alpha alpha Trehalose 6 phosphate => Trehalose + Phosphate  (cytosol)
   Genes: otsB

47. alpha alpha trehalase (TREH), EC 3.2.1.28
   Trehalose + H2O => 2 D Glucose  (cytosol)
   Genes: treF Closed in the default model.

48. acetyl CoAacetoacetyl CoA transferase (ACACCT), EC 2.8.3.8, 2.8.3.9
   Acetyl CoA + Acetoacetate => Acetate + Acetoacetyl CoA  (cytosol)
   Genes: atoD and atoA

49. N Acetylneuraminate lyase (ACNML), EC 4.1.3.3
   N Acetylneuraminate => N Acetyl D mannosamine + Pyruvate  (cytosol)
   Genes: nanA Closed in the default model.

50. N acetyl D mannosamine kinase (AMANK), EC 2.7.1.60
   ATP + N Acetyl D mannosamine => N Acetyl D mannosamine 6 phosphate + ADP + H  (cytosol)
   Genes: nanK

51. N acetylglucosamine 6 phosphate deacetylase (AGDC), EC 3.5.1.25
   H2O + N Acetyl D glucosamine 6 phosphate => Acetate + D Glucosamine 6 phosphate  (cytosol)
   Genes: nagA Closed in the default model.

52. glucosamine 6 phosphate deaminase (G6PDA), EC 3.5.99.6
   H2O + D Glucosamine 6 phosphate => Ammonium + D Fructose 6 phosphate  (cytosol)
   Genes: nagB Closed in the default model.

53. mannitol 1 phosphate 5 dehydrogenase (M1PD), EC 1.1.1.17
   D Fructose 6 phosphate + Nicotinamide adenine dinucleotide reduced + H => D Mannitol 1 phosphate + Nicotinamide adenine dinucleotide  (cytosol)
   Genes: mtlD

54. mannose 6 phosphate isomerase (MAN6PI), EC 5.3.1.8
   D Fructose 6 phosphate => D Mannose 6 phosphate  (cytosol)
   Genes: manA

55. phosphomannomutase (PMANM), EC 5.4.2.8
   D Mannose 1 phosphate <=> D Mannose 6 phosphate  (cytosol)
   Genes: cpsG

56. sorbitol 6 phosphate dehydrogenase (SBTPD), EC 1.1.1.140
   D Fructose 6 phosphate + Nicotinamide adenine dinucleotide reduced + H => D Sorbitol 6 phosphate + Nicotinamide adenine dinucleotide  (cytosol)
   Genes: srlD

57. alcohol dehydrogenase glycerol (ALCD19), EC 1.1.1.21, 1.1.1.72
   D Glyceraldehyde + Nicotinamide adenine dinucleotide reduced + H <=> Glycerol + Nicotinamide adenine dinucleotide  (cytosol)
   Genes: frmA

58. Glycerol dehydrogenase (GLYCDx), EC 1.1.1.6
   Glycerol + Nicotinamide adenine dinucleotide => Dihydroxyacetone + Nicotinamide adenine dinucleotide reduced + H  (cytosol)
   Genes: gldA Closed in the default model.

59. Dihydroxyacetone phosphotransferase (DHAPT), EC 2.7.1.121
   Phosphoenolpyruvate + Dihydroxyacetone => Dihydroxyacetone phosphate + Pyruvate  (cytosol)
   Genes: dhaK and dhaL and dhaM and ptsH and ptsI

60. L fuculose 1 phosphate aldolase (FCLPA), EC 4.1.2.17
   Dihydroxyacetone phosphate + L Lactaldehyde => L Fuculose 1 phosphate  (cytosol)
   Genes: fucA or ygbL

61. glycerol 3 phosphate dehydrogenase NADP (G3PD2), EC 1.1.1.94
   Dihydroxyacetone phosphate + H + Nicotinamide adenine dinucleotide phosphate reduced => Nicotinamide adenine dinucleotide phosphate + Glycerol 3 phosphate  (cytosol)
   Genes: gpsA

62. Rhamnulose 1 phosphate aldolase (RMPA), EC 4.1.2.19
   Dihydroxyacetone phosphate + L Lactaldehyde => L Rhamnulose 1 phosphate  (cytosol)
   Genes: rhaD

63. Tagatose bisphosphate aldolase (TGBPA), EC 4.1.2.40
   Glyceraldehyde 3 phosphate + Dihydroxyacetone phosphate => D Tagatose 1 6 biphosphate  (cytosol)
   Genes: (kbaZ and kbaY) or (gatZ and gatY)

64. glycerol kinase (GLYK), EC 2.7.1.30
   ATP + Glycerol => ADP + Glycerol 3 phosphate + H  (cytosol)
   Genes: glpK

65. altronate hydrolase (ALTRH), EC 4.2.1.7
   D Altronate => H2O + 2 Dehydro 3 deoxy D gluconate  (cytosol)
   Genes: uxaA

66. 2 dehydro 3 deoxygluconokinase (DDGLK), EC 2.7.1.178, 2.7.1.45
   ATP + 2 Dehydro 3 deoxy D gluconate => ADP + H + 2 Dehydro 3 deoxy D gluconate 6 phosphate  (cytosol)
   Genes: kdgK Closed in the default model.

67. L arabinose isomerase (ARAI), EC 5.3.1.4, 5.3.1.5
   L Arabinose <=> L Ribulose  (cytosol)
   Genes: araA

68. L ribulokinase L ribulose (RBK_L1), EC 2.7.1.16
   ATP + L Ribulose => ADP + H + L Ribulose 5 phosphate  (cytosol)
   Genes: araB

69. Acetyl CoAbutyrate CoA transferase (BUTCT), EC 2.8.3.8
   Acetyl CoA + Butyrate n C40 => Butanoyl CoA + Acetate  (cytosol)
   Genes: atoD and atoA Closed in the default model.

70. fatty acid oxidation Butanoyl CoA (FAO4)
   H2O + Nicotinamide adenine dinucleotide + Butanoyl CoA + Flavin adenine dinucleotide oxidized => Acetoacetyl CoA + Flavin adenine dinucleotide reduced + H + Nicotinamide adenine dinucleotide reduced  (cytosol)
   Genes: fadB and fadE

71. Cinnamate dioxygenase (CINNDO), EC 1.14.12.19
   trans Cinnamate + H + Nicotinamide adenine dinucleotide reduced + O2 => cis 3 3 carboxyethenyl 3 5 cyclohexadiene 1 2 diol + Nicotinamide adenine dinucleotide  (cytosol)
   Genes: hcaE and hcaF and hcaC and hcaD

72. 2 3 dihydroxycinnamate dehydrogenase (DHCIND), EC 1.3.1.87
   cis 3 3 carboxyethenyl 3 5 cyclohexadiene 1 2 diol + Nicotinamide adenine dinucleotide => 2 3 dihydroxicinnamic acid + Nicotinamide adenine dinucleotide reduced + H  (cytosol)
   Genes: hcaB

73. 2 5 diketo D gluconate reductase (DKGLCNR1)
   2 5 diketo D gluconate + H + Nicotinamide adenine dinucleotide phosphate reduced => Nicotinamide adenine dinucleotide phosphate + 2 Dehydro L gulonate  (cytosol)
   Genes: dkgB or dkgA

74. 2 dehydro L gulonate reductase NADH (2DGULRx)
   Nicotinamide adenine dinucleotide reduced + 2 Dehydro L gulonate + H => L Idonate + Nicotinamide adenine dinucleotide  (cytosol)
   Genes: ghrB

75. L idonate 5 dehydrogenase (IDOND), EC 1.1.1.264, 1.1.1.366
   5 Dehydro D gluconate + Nicotinamide adenine dinucleotide reduced + H <=> L Idonate + Nicotinamide adenine dinucleotide  (cytosol)
   Genes: idnD

76. 2 dehydro L gulonate reductase NADPH (2DGULRy)
   Nicotinamide adenine dinucleotide phosphate reduced + H + 2 Dehydro L gulonate => L Idonate + Nicotinamide adenine dinucleotide phosphate  (cytosol)
   Genes: ghrB

77. 2 5 diketo D gluconate reductase NADH (DKGLCNR2x)
   2 5 diketo D gluconate + Nicotinamide adenine dinucleotide reduced + H => 5 Dehydro D gluconate + Nicotinamide adenine dinucleotide  (cytosol)
   Genes: ghrB

78. L indonate 5 dehydrogenase NADP (IDOND2), EC 1.1.1.264
   5 Dehydro D gluconate + H + Nicotinamide adenine dinucleotide phosphate reduced => L Idonate + Nicotinamide adenine dinucleotide phosphate  (cytosol)
   Genes: idnD

79. 2 5 diketo D gluconate reductase NADPH (DKGLCNR2y), EC 1.1.1, 1.1.1.215
   2 5 diketo D gluconate + H + Nicotinamide adenine dinucleotide phosphate reduced => Nicotinamide adenine dinucleotide phosphate + 5 Dehydro D gluconate  (cytosol)
   Genes: ghrB

80. 2 3 dioxo L gulonate reductase (DOGULNR), EC 1.1.1.130
   2 3 Dioxo L gulonate + Nicotinamide adenine dinucleotide reduced + H => Nicotinamide adenine dinucleotide + 3 Dehydro L gulonate  (cytosol)
   Genes: yiaK

81. L fucose isomerase (FCI), EC 5.3.1.3
   L Fucose <=> L fuculose  (cytosol)
   Genes: fucI

82. L fuculokinase (FCLK), EC 2.7.1.51
   L fuculose + ATP => L Fuculose 1 phosphate + ADP + H  (cytosol)
   Genes: fucK

83. beta fructofuranosidase (FFSD), EC 3.2.1.26
   H2O + Sucrose 6 phosphate => D Glucose 6 phosphate + D Fructose  (cytosol) Closed in the default model.

84. fructose 1 phosphate kinase (FRUK), EC 2.7.1.56
   ATP + D Fructose 1 phosphate => ADP + D Fructose 1 6 bisphosphate + H  (cytosol)
   Genes: fruK Closed in the default model.

85. galactarate dehydratase (GALCTD), EC 4.2.1.42
   D Galactarate => 5 Dehydro 4 deoxy D glucarate + H2O  (cytosol)
   Genes: garD

86. 5 dehydro 4 deoxyglucarate aldolase (GLCRAL), EC 4.1.2.20
   5 Dehydro 4 deoxy D glucarate => 2 Hydroxy 3 oxopropanoate + Pyruvate  (cytosol)
   Genes: garL Closed in the default model.

87. hydroxypyruvate isomerase (HPYRI), EC 5.3.1.22
   Hydroxypyruvate <=> 2 Hydroxy 3 oxopropanoate  (cytosol)
   Genes: hyi

88. galactonate dehydratase (GALCTND), EC 4.2.1.140, 4.2.1.6
   D Galactonate => 2 Dehydro 3 deoxy D galactonate + H2O  (cytosol)
   Genes: b3692

89. 2 dehydro 3 deoxygalactonokinase (DDGALK), EC 2.7.1.178, 2.7.1.58
   2 Dehydro 3 deoxy D galactonate + ATP => ADP + H + 2 Dehydro 3 deoxy D galactonate 6 phosphate  (cytosol)
   Genes: dgoK

90. a galactosidase melibiose (GALS3), EC 3.2.1.22
   H2O + Melibiose => D Glucose + D Galactose  (cytosol)
   Genes: melA Closed in the default model.

91. galactokinase (GALKr), EC 2.7.1.6
   ATP + D Galactose <=> alpha D Galactose 1 phosphate + ADP + H  (cytosol)
   Genes: galK or wcaK

92. glucarate dehydratase (GLCRD), EC 4.2.1.40
   D Glucarate => 5 Dehydro 4 deoxy D glucarate + H2O  (cytosol)
   Genes: gudD or gudX

93. Galactitol 1 phosphate dehydrogenase (GLTPD), EC 1.1.1.251, 1.1.1.
   Galactitol 1 phosphate + Nicotinamide adenine dinucleotide <=> D Tagatose 6 phosphate + Nicotinamide adenine dinucleotide reduced + H  (cytosol)
   Genes: gatD

94. Phosphofructokinase (PFK_2), EC 2.7.1.11, 2.7.1.144, 2.7.1.56
   ATP + D Tagatose 6 phosphate => D Tagatose 1 6 biphosphate + ADP + H  (cytosol)
   Genes: pfkB or fruK or (kbaZ and kbaY)

95. glucuronate isomerase D glucuronate (GUI1), EC 5.3.1.12
   D Glucuronate <=> D Fructuronate  (cytosol)
   Genes: uxaC

96. Mannonate oxidoreductase (MANAO), EC 1.1.1.57
   Nicotinamide adenine dinucleotide + D Mannonate <=> D Fructuronate + Nicotinamide adenine dinucleotide reduced + H  (cytosol)
   Genes: uxuB

97. glucuronate isomerase D galacturonate (GUI2), EC 5.3.1.12
   D Galacturonate <=> D Tagaturonate  (cytosol)
   Genes: uxaC

98. tagaturonate reductase (TAGURr), EC 1.1.1.58
   D Altronate + Nicotinamide adenine dinucleotide <=> D Tagaturonate + Nicotinamide adenine dinucleotide reduced + H  (cytosol)
   Genes: uxaB

99. Hydroxypyruvate reductase NADH (HPYRRx), EC 1.1.1.26, 1.1.1.29, 1.1.1.81
   Hydroxypyruvate + Nicotinamide adenine dinucleotide reduced + H => R Glycerate + Nicotinamide adenine dinucleotide  (cytosol)
   Genes: ghrA or ghrB

100. Hydroxypyruvate reductase NADPH (HPYRRy), EC 1.1.1, 1.1.1.79, 1.1.1.81
   Hydroxypyruvate + H + Nicotinamide adenine dinucleotide phosphate reduced => Nicotinamide adenine dinucleotide phosphate + R Glycerate  (cytosol)
   Genes: ghrA or ghrB

101. 3 keto L gulonate 6 phosphate decarboxylase (KG6PDC), EC 4.1.1.85
   3 keto L gulonate 6 phosphate + H => CO2 + L Xylulose 5 phosphate  (cytosol)
   Genes: ulaD or sgbH

102. L xylulose 5 phosphate 3 epimerase (X5PL3E), EC 5.-.-.-, 5.1.3.22
   L Xylulose 5 phosphate => L Ribulose 5 phosphate  (cytosol)
   Genes: ulaE

103. b galactosidase (LACZ), EC 3.2.1.108, 3.2.1.23
   H2O + Lactose => D Glucose + D Galactose  (cytosol)
   Genes: lacZ or bglX Closed in the default model.

104. lactaldehyde dehydrogenase (LCADi), EC 1.2.1.22
   H2O + L Lactaldehyde + Nicotinamide adenine dinucleotide => L Lactate + 2 H + Nicotinamide adenine dinucleotide reduced  (cytosol)
   Genes: adhE Closed in the default model.

105. D mannonate hydrolyase (MNNH), EC 4.2.1.8
   D Mannonate => H2O + 2 Dehydro 3 deoxy D gluconate  (cytosol)
   Genes: uxuA

106. 2 Oxobutanoate formate lyase (OBTFL), EC 2.3.1, 2.3.1.54
   2 Oxobutanoate + Coenzyme A => Formate + Propanoyl CoA  (cytosol)
   Genes: tdcE or (pflA and pflB) Closed in the default model.

107. phenylacetate CoA ligase (PACCOAL), EC 6.2.1.30
   Coenzyme A + ATP + Phenylacetic acid => AMP + Phenylacetyl CoA + Diphosphate  (cytosol)
   Genes: paaK

108. Phosphoglycolate phosphatase (PGLYCP), EC 3.1.3.18
   H2O + 2 Phosphoglycolate => Glycolate + Phosphate  (cytosol)
   Genes: gph

109. Glycolate oxidase (GLYCTO2)
   Glycolate + Ubiquinone 8 => Glyoxylate + Ubiquinol 8  (cytosol)
   Genes: b2978 and glcD Closed in the default model.

110. Glycolate oxidase (GLYCTO3)
   Menaquinone 8 + Glycolate => Glyoxylate + Menaquinol 8  (cytosol)
   Genes: b2978 and glcD Closed in the default model.

111. Glycolate oxidase (GLYCTO4)
   Glycolate + 2 Demethylmenaquinone 8 => Glyoxylate + 2 Demethylmenaquinol 8  (cytosol)
   Genes: b2978 and glcD Closed in the default model.

112. phosphopentomutase 2 deoxyribose (PPM2), EC 5.4.2.7
   2 Deoxy D ribose 1 phosphate <=> 2 Deoxy D ribose 5 phosphate  (cytosol)
   Genes: deoB

113. deoxyribose phosphate aldolase (DRPA), EC 4.1.2.4
   2 Deoxy D ribose 5 phosphate => Acetaldehyde + Glyceraldehyde 3 phosphate  (cytosol)
   Genes: deoC Closed in the default model.

114. Phenylpropanoate Dioxygenase (PPPNDO), EC 1.14.12.19
   O2 + Phenylpropanoate + Nicotinamide adenine dinucleotide reduced + H => cis 3 3 carboxyethyl 3 5 cyclohexadiene 1 2 diol + Nicotinamide adenine dinucleotide  (cytosol)
   Genes: hcaE and hcaF and hcaC and hcaD

115. 2 3 dihydroxyphenylpropionate dehydrogenase (DHPPD), EC 1.3.1.87
   cis 3 3 carboxyethyl 3 5 cyclohexadiene 1 2 diol + Nicotinamide adenine dinucleotide => 3 2 3 Dihydroxyphenyl propanoate + Nicotinamide adenine dinucleotide reduced + H  (cytosol)
   Genes: hcaB

116. ribokinase (RBK), EC 2.7.1.15
   D Ribose + ATP => alpha D Ribose 5 phosphate + ADP + H  (cytosol)
   Genes: rbsK Closed in the default model.

117. phosphopentomutase (PPM), EC 5.4.2, 5.4.2.2, 5.4.2.7
   alpha D Ribose 5 phosphate => alpha D Ribose 1 phosphate  (cytosol)
   Genes: deoB or yhfW

118. L rhamnose isomerase (RMI), EC 5.3.1.14
   L Rhamnose <=> L Rhamnulose  (cytosol)
   Genes: rhaA

119. rhamnulokinase (RMK), EC 2.7.1.5
   ATP + L Rhamnulose => ADP + H + L Rhamnulose 1 phosphate  (cytosol)
   Genes: rhaB

120. L tartrate dehydratase (TARTD), EC 4.2.1.32
   L tartrate => H2O + Oxaloacetate  (cytosol)
   Genes: ttdA and ttdB Closed in the default model.

121. Taurine dioxygenase (TAUDO), EC 1.14.11.17
   O2 + Taurine + 2 Oxoglutarate => Aminoacetaldehyde + Succinate + Sulfite + H + CO2  (cytosol)
   Genes: tauD Closed in the default model.

122. xylose isomerase (XYLI1), EC 5.3.1.5
   D Xylose <=> D Xylulose  (cytosol)
   Genes: xylA

123. xylulokinase (XYLK), EC 2.7.1.17
   D Xylulose + ATP => D Xylulose 5 phosphate + ADP + H  (cytosol)
   Genes: xylB Closed in the default model.

124. L ribulose phosphate 4 epimerase (RBP4E), EC 5.1.3.4
   D Xylulose 5 phosphate => L Ribulose 5 phosphate  (cytosol)
   Genes: araD or sgbE or ulaF